Phosphatidylcholine Biosynthesis PC(14:1(11Z)/15:0) (SMP0002547, PW002817)

Organism: Saccharomyces cerevisiae
Category: Metabolite Pathway / Metabolic

Summary
Phosphatidyl ethanolamine reacts with S-adenosylmethionine through a phosphatdylethanolamine N-methyltransferase resulting in the release of hydrogen ion and S-adenosylhomocysteine an a PE-NMe. The PE-NMe reacts with S'-adenosylmethionine through a phosphotidyl-N-methylethanolamine N-methyltransferase resulting in the release of hydrogen ion, s-adenosylhomocysteine and PE-NMe2. The PE-NMe2 reacts with s-adenosylmethionine through a phosphotidyl-N-methylethanolamine N-methyltransferase resuilting in the release of hydrogen ion, s-adenosylhomocysteine and PC

Proteins
Phosphatidyl-N-methylethanolamine N-methyltransferase (OPI3, P05375); Phosphatidylethanolamine N-methyltransferase (CHO2, P05374)

Metabolites
Hydrogen Ion; PC(14:1(11Z)/15:0); PE(14:1(11Z)/15:0); PE-NMe(14:1(11Z)/15:0); PE-NMe2(14:1(11Z)/15:0); S-Adenosylhomocysteine; S-Adenosylmethionine

Steps
1. PE(14:1(11Z)/15:0) + S-Adenosylmethionine => S-Adenosylhomocysteine + Hydrogen Ion + PE-NMe(14:1(11Z)/15:0); enzyme: Phosphatidylethanolamine N-methyltransferase (CHO2); EC 2.1.1.17
2. PE-NMe(14:1(11Z)/15:0) + S-Adenosylmethionine => S-Adenosylhomocysteine + PE-NMe2(14:1(11Z)/15:0) + Hydrogen Ion; enzyme: Phosphatidyl-N-methylethanolamine N-methyltransferase (OPI3); EC 2.1.1.17,2.1.1.71
3. PE-NMe2(14:1(11Z)/15:0) + S-Adenosylmethionine => PC(14:1(11Z)/15:0) + S-Adenosylhomocysteine + Hydrogen Ion; enzyme: Phosphatidyl-N-methylethanolamine N-methyltransferase (OPI3)

References
PMID 20656373, PMID 11115895, PMID 16246068, PMID 8585325, PMID 2445736, PMID 9169869, PMID 8840504, PMID 8641269